Sulfur cycle - Bradyrhizobium sp. BF49
KEGG pathway brad01320
Organism: Bradyrhizobium sp. BF49 (Prokaryotes > Bacteria > Alphaproteobacteria > Bradyrhizobium)
Derived from the reference map by orthology, which does not show that the pathway is active here.
Class: Pathway map

## Assimilatory sulfate reduction, sulfate => H2S (module M00176, complete in this genome)
1. Sulfate => Adenylyl sulfate. ATP + Sulfate <=> Diphosphate + Adenylyl sulfate (R00529, EC 2.7.7.4). Catalysed by bifunctional enzyme CysN/CysC: BF49_4252; sulfate adenylyltransferase subunit 2: BF49_4253.
2. Adenylyl sulfate => 3'-Phosphoadenylyl sulfate. ATP + Adenylyl sulfate <=> ADP + 3'-Phosphoadenylyl sulfate (R00509, EC 2.7.1.25). Catalysed by bifunctional enzyme CysN/CysC: BF49_4252.
3. 3'-Phosphoadenylyl sulfate => Sulfite. Thioredoxin + 3'-Phosphoadenylyl sulfate <=> Thioredoxin disulfide + Sulfite + Adenosine 3',5'-bisphosphate (R02021, EC 1.8.4.8). Catalysed by phosphoadenosine phosphosulfate reductase: BF49_4258.
4. Sulfite => Hydrogen sulfide. Hydrogen sulfide + 3 NADP+ + 3 H2O <=> Sulfite + 3 NADPH + 3 H+ (R00858, EC 1.8.1.2). Catalysed by sulfite reductase (NADPH) flavoprotein alpha-component: BF49_6923; sulfite reductase (NADPH) hemoprotein beta-component: BF49_4256.

## Further reactions
- Thiosulfate => Sulfate. Thiosulfate + 5 H2O + 8 Ferricytochrome c <=> 2 Sulfate + 8 Ferrocytochrome c + 10 H+ (R10151). Catalysed by L-cysteine S-thiosulfotransferase: BF49_1957, BF49_7177; L-cysteine S-thiosulfotransferase: BF49_1954, BF49_7174; S-sulfosulfanyl-L-cysteine sulfohydrolase: BF49_7179; sulfane dehydrogenase subunit SoxC: BF49_5145; sulfur-oxidizing protein SoxY: BF49_1955, BF49_5393, BF49_7175; sulfur-oxidizing protein SoxZ: BF49_1956, BF49_7176; S-disulfanyl-L-cysteine oxidoreductase SoxD: BF49_5146, BF49_5508.
- Hydrogen sulfide => Sulfur. Hydrogen sulfide + 2 Ferricytochrome c <=> Sulfur + 2 Ferrocytochrome c + 2 H+ (R09499, EC 1.8.2.3). Catalysed by sulfide dehydrogenase [flavocytochrome c] flavoprotein chain: BF49_1953.
- Hydrogen sulfide => L-Cysteine. O-Acetyl-L-serine + Hydrogen sulfide <=> L-Cysteine + Acetate (R00897, EC 2.5.1.47). Catalysed by cysteine synthase: BF49_0544, BF49_6845.

## Modules complete in this genome
- Cysteine biosynthesis, serine => cysteine (M00021)
- Assimilatory sulfate reduction, sulfate => H2S (M00176)
- Sulfur oxidation, SOX system, thiosulfate => sulfate (M00595)
